Gluconobacter oxydans 621H (ModelSEED/ProjectNotebooks), a genome-scale metabolic model of Gluconobacter oxydans 621H: subsystems with one or two reactions
The model file names no subsystems; reactions are grouped by the subsystem or pathway that their identifiers have in BiGG, VMH, KEGG or MetaCyc, so a group may be only a fragment of its pathway.

L-lysine biosynthesis I
- Pyruvate + L-Aspartate4-semialdehyde -> 2 H2O + H+ + Dihydrodipicolinate in the cytosol. L-Aspartate-4-semialdehyde hydro-lyase (adding pyruvate and (EC 4.2.1.52), encoded by peg_59.

Fructose and mannose metabolism
- D-fructose-1-phosphate <-> D-Glyceraldehyde + Glycerone-phosphate in the cytosol. D-Fructose 1-phosphate D-glyceraldehyde-3-phosphate-lyase (EC 4.1.2.13), encoded by peg_755.

Methane metabolism
- D-fructose-1,6-bisphosphate <-> Glyceraldehyde3-phosphate + Glycerone-phosphate in the cytosol. D-Fructose-1,6-bisphosphate D-glyceraldehyde-3-phosphate-lyase (EC 4.1.2.13), encoded by peg_1483 or peg_755.
- H2O + D-fructose-1,6-bisphosphate -> D-fructose-6-phosphate + Phosphate + H+ in the cytosol. D-Fructose-1,6-bisphosphate 1-phosphohydrolase (EC 3.1.3.11), encoded by peg_1459.

Carbon fixation in photosynthetic organisms
- D-fructose-6-phosphate + Glyceraldehyde3-phosphate <-> D-Xylulose5-phosphate + D-Erythrose4-phosphate in the cytosol. D-Fructose 6-phosphate:D-glyceraldehyde-3-phosphate glycolaldehyde (EC 2.2.1.1), encoded by peg_1644.
- Sedoheptulose 1,7-bisphosphate <-> D-Erythrose4-phosphate + Glycerone-phosphate in the cytosol. Sedoheptulose 1,7-bisphosphate D-glyceraldehyde-3-phosphate-lyase (EC 4.1.2.-, 4.1.2.13), encoded by peg_1483 or peg_755.

Tropane, piperidine and pyridine alkaloid biosynthesis
- 2-Aminoadipate 6-semialdehyde -> H2O + delta1-Piperideine-6-L-carboxylate + H+ in the cytosol. 2-Aminoadipate 6-semialdehyde (EC 1.4.1.18), spontaneous (no gene).

rubber biosynthesis
- Farnesyldiphosphate + Isopentenyldiphosphate -> trans,trans,cis-Geranylgeranyl diphosphate + PPi in the cytosol. Farnesyl diphosphate:Isopentenyl diphosphate farnesyl transferase (EC 2.5.1.-), encoded by peg_1754.

Galactose metabolism
- UDP-glucose <-> UDP-galactose in the cytosol. UDPglucose 4-epimerase (EC 5.1.3.2), encoded by peg_1431.
- UDP-galactose <-> UDP-D-galacto-1,4-furanose in the cytosol. UDP-D-galactopyranose furanomutase (EC 5.4.99.9), encoded by peg_1432.

L-leucine degradation I
- CoA + NAD + 4MOP <-> CO2 + NADH + Isovaleryl-CoA in the cytosol. 4-Methyl-2-oxopentanoate:NAD+ oxidoreductase (EC 1.2.1.25), encoded by GAP.

Nitrogen metabolism
- H2CO3 + H+ <-> CO2 + H2O in the cytosol. Carbonic acid hydro-lyase (EC 4.2.1.1), encoded by peg_1725.
- Carbamate + 2 H+ <-> NH3 + CO2 in the cytosol. carbamate hydro-lyase (EC 3.5.1.110, 4.2.1.104), spontaneous (no gene).

beta-Alanine metabolism
- H+ + L-Aspartate -> beta-Alanine + CO2 in the cytosol. L-Aspartate 1-carboxy-lyase (EC 4.1.1.11, 4.1.1.15), encoded by GAP.
- beta-Alanine + ATP + Pantoate -> AMP + PPi + PAN in the cytosol. (R)-Pantoate:beta-alanine ligase (AMP-forming) (EC 6.3.2.1), encoded by peg_1659.

Cyanoamino acid metabolism
- L-Glutamate + L-3-Cyanoalanine <-> gamma-Glutamyl-beta-cyanoalanine + H2O in the cytosol. (5-Glutamyl)-peptide:amino-acid 5-glutamyltransferase (EC 2.3.2.2), encoded by peg_584 or peg_1257 or peg_500.

Lipid A-core biosynthesis (E. coli K-12)
- kdo2-lipid a + ADP-L-glycero-D-manno-heptose <-> ADP + heptosyl-kdo2-lipidA in the cytosol. heptosyltransferase I (LPS core synthesis) (EC 2.4.-.-), encoded by INITIAL.
- heptosyl-kdo2-lipidA + ADP-L-glycero-D-manno-heptose <-> ADP + heptosyl-heptosyl-kdo2-lipidA in the cytosol. heptosyltransferase II (LPS core synthesis) (EC 2.-.-.-), encoded by peg_1899 or peg_796.

aerobic respiration I (cytochrome c)
- Ubiquinone-8 + NADH + H+ -> NAD + Ubiquinol-8 in the cytosol. NADH dehydrogenase (ubiquinone-8 ) (EC 1.6.5.2, 1.6.5.3, 1.6.5.9), encoded by peg_1616.

superpathway of purine nucleotides de novo biosynthesis II
- ATP + Formate + GAR -> ADP + Phosphate + H+ + N-Formyl-GAR in the cytosol. glycinamide ribonucleotide transformylase (EC 2.1.2.-), encoded by GAP.

L-idonate degradation
- GLCN + NADP <-> NADPH + 5-Dehydrogluconate + H+ in the cytosol. D-Gluconate:NADP+ 5-oxidoreductase (EC 1.1.1.69), encoded by peg_2124.

TCA cycle VII (acetate-producers)
- Ubiquinone-8 + L-Malate <-> Oxaloacetate + Ubiquinol-8 in the cytosol. Malate dehydrogenase (ubiquinone 8 as acceptor) (EC 1.1.5.4, 1.1.99.16), encoded by peg_2007.

ophiobolin F biosynthesis
- Geranylgeranyl diphosphate + Isopentenyldiphosphate -> pendp + PPi in the cytosol. GGTT (EC 2.5.1.81), encoded by peg_235.

glycerol-3-phosphate to cytochrome bo oxidase electron transfer
- Ubiquinone-8 + Glycerol-3-phosphate -> Ubiquinol-8 + Glycerone-phosphate in the cytosol. glycerol-3-phosphate dehydrogenase (ubiquinone-8) (EC 1.1.5.3, 1.1.99.5), encoded by peg_2025.
- Glycerol-3-phosphate + 2-Demethylmenaquinone 8 -> 2-Demethylmenaquinol 8 + Glycerone-phosphate in the cytosol. glycerol-3-phosphate dehydrogenase (demethylmenaquinone-8) (EC 1.1.5.3, 1.1.99.5), encoded by peg_2025.

superpathway of methylglyoxal degradation
- Ubiquinone-8 + D-Lactate <-> Pyruvate + Ubiquinol-8 in the cytosol. D-lactate dehydrogenase (EC 1.1.-.-, 1.1.2.4, 1.1.5.-), encoded by peg_1215.

superpathway of histidine, purine, and pyrimidine biosynthesis
- Ubiquinone-8 + S-Dihydroorotate -> Ubiquinol-8 + Orotate in the cytosol. dihydoorotic acid dehydrogenase (quinone8) (EC 1.3.3.1, 1.3.5.2), encoded by peg_454.

D-Alanine metabolism
- L-Alanine <-> D-Alanine in the cytosol. L-Alanine racemase (EC 5.1.1.1), encoded by peg_1998.
- ATP + 2 D-Alanine -> ADP + Ala-Ala + Phosphate + H+ in the cytosol. D-AlanineD-Alanine ligase (ADP-forming) (EC 6.3.2.4), encoded by peg_155.

Glycerophospholipid metabolism
- Glycerol-3-phosphate + FAD <-> FADH2 + Glycerone-phosphate in the cytosol. sn-Glycerol-3-phosphate:(acceptor) 2-oxidoreductase (EC 1.1.5.3, 1.1.99.5), encoded by peg_2025.

trehalose biosynthesis I
- UDP-glucose + D-glucose-6-phosphate <-> UDP + Trehalose 6-phosphate in the cytosol. UDPglucose:D-glucose-6-phosphate 1-alpha-D-glucosyltransferase (EC 2.4.1.15), encoded by peg_1088.

pentose phosphate pathway (oxidative branch) I
- NADP + D-glucose-6-phosphate <-> NADPH + 6-phospho-D-glucono-1-5-lactone + H+ in the cytosol. D-Glucose-6-phosphate:NADP+ 1-oxoreductase (EC 1.1.1.363, 1.1.1.49), encoded by peg_139.

Sulfur metabolism
- 3-phosphoadenylylsulfate + trdrd -> Sulfite + Adenosine 3-5-bisphosphate + trdox in the cytosol. adenosine 3',5'-bisphosphate,sulfite:oxidized-thioredoxin oxidoreductase (EC 1.8.4.8), encoded by peg_901.
- Sulfite + 3 NADPH + 4 H+ -> 3 NADP + 3 H2O + H2S in the cytosol. hydrogen-sulfide:NADP+ oxidoreductase (EC 1.8.1.2, 1.8.2.2), encoded by peg_1160.

Thiamine metabolism
- Thiamin + ATP <-> AMP + TPP in the cytosol. ATP:thiamin pyrophosphotransferase (EC 2.7.6.2), encoded by GAP.
- Pyruvate + H+ + Glyceraldehyde3-phosphate -> 1-deoxy-D-xylulose5-phosphate + CO2 in the cytosol. 1-Deoxy-D-xylulose-5-phosphate pyruvate-lyase (carboxylating) (EC 2.2.1.7), encoded by peg_236.

superoxide radicals degradation
- 2 O2- -> O2 + H2O2 in the cytosol. Superoxide:superoxide oxidoreductase (EC 1.15.1.1), encoded by peg_1740.

long-chain fatty acid activation
- ocdca + CoA + ATP + H+ -> strcoa + AMP + PPi in the cytosol. fatty-acid--CoA ligase (octadecanoate) (EC 6.2.1.3), encoded by peg_1995.
- CoA + Myristic acid + ATP + H+ -> Myristoyl-CoA + AMP + PPi in the cytosol. fatty-acid--CoA ligase (tetradecanoate) (EC 6.2.1.3), encoded by peg_1995.

superpathway of phospholipid biosynthesis I (bacteria)
- strcoa + Glycerol-3-phosphate -> CoA + 1-octadecanoyl-sn-glycerol 3-phosphate in the cytosol. stearoyl-glycerol-3-phosphate O-acyltransferase (EC 2.3.1.15), encoded by peg_111 and peg_1227.

superpathway of (Kdo)2-lipid A biosynthesis
- D-Arabinose5-phosphate <-> D-Ribulose5-phosphate in the cytosol. D-Arabinose-5-phosphate ketol-isomerase (EC 5.3.1.13), encoded by peg_1786.

superpathway of chorismate metabolism
- GTP + H2O -> Formate + H+ + 7,8-Dihydroneopterin 3'-triphosphate in the cytosol. GTP 7,8-8,9-dihydrolase (EC 3.5.4.16), encoded by peg_1480.

Phenylalanine metabolism
- 2-Oxoglutarate + L-Phenylalanine <-> L-Glutamate + Phenylpyruvate in the cytosol. L-Phenylalanine:2-oxoglutarate aminotransferase (EC 2.6.1.1, 2.6.1.5, 2.6.1.57), encoded by peg_1641 or peg_1133 or peg_2191.

ATP biosynthesis
- 4 H+ [extracellular space] + ADP [cytosol] + Phosphate [cytosol] <-> ATP [cytosol] + H2O [cytosol] + 3 H+ [cytosol]. ATP synthase (four protons for one ATP) (EC 3.6.3.14, 7.1.2.2), encoded by peg_2111 or peg_2110 or peg_1272 or peg_2104 or peg_1079 or peg_2112 or peg_1271 or peg_1270 or peg_1082 or peg_1081 or peg_2108 or peg_1269 or peg_2105 or peg_2109.

(aminomethyl)phosphonate degradation
- H2O + PPi -> 2 Phosphate + 2 H+ in the cytosol. Pyrophosphate phosphohydrolase (EC 3.6.1.1), encoded by peg_734.

aminopropanol phosphate biosynthesis II
- H+ + L-2-Amino-acetoacetate -> CO2 + Aminoacetone in the cytosol. L-2-amino-3-oxobutanoate decarboxylation (spontaneous), spontaneous (no gene).

glycerol degradation I
- Glycerol [cytosol] <-> Glycerol [extracellular space]. glycerol transport in/out via diffusion reversible, encoded by peg_2026.

1,3-propanediol biosynthesis (engineered)
- H+ [extracellular space] + D-Glucose [extracellular space] <-> D-Glucose [cytosol] + H+ [cytosol]. D-glucose transport in via proton symport, encoded by peg_2167.

Starch and sucrose metabolism
- H2O + Trehalose 6-phosphate -> TRHL + Phosphate + H+ in the cytosol. Trehalose-6-phosphate phosphohydrolase (EC 3.1.3.12), encoded by peg_1087.

L-isoleucine degradation I
- CoA + NAD + 3MOP <-> CO2 + NADH + 2-Methylbutyryl-CoA in the cytosol. (S)-3-methyl-2-oxopentanoate:NAD+ 2-oxidoreductase (EC 1.2.1.-, 1.2.1.25), encoded by GAP.